Valine, leucine and isoleucine degradation in Methyloversatilis universalis FAM5
Subsystem of EMBL GEMs Methyloversatilis universalis FAM5, a genome-scale metabolic model of Methyloversatilis universalis FAM5. It holds 5 reactions and 4 genes.
The model file names no subsystems; reactions are grouped by the subsystem or pathway that their identifiers have in BiGG, VMH, KEGG or MetaCyc, so a group may be only a fragment of its pathway.

reaction | equation | compartment | EC | gene rule | PMID
ECOAH12: 3-hydroxyacyl-CoA dehydratase (3-hydroxyisobutyryl-CoA) (mitochondria) | H2O + 2-Methylprop-2-enoyl-CoA -> (S)-3-Hydroxyisobutyryl-CoA | cytosol | 4.2.1.17 | - | -
ECOAH9ir: 2 Methylprop 2 enoyl CoA  2 Methylbut 2 enoyl CoA | H2O + Trans-2-Methylbut-2-enoyl-CoA <-> (S)-3-Hydroxy-2-methylbutyryl-CoA | cytosol | 4.2.1.17 | WP_008058860.1 | -
HACD9: 3 hydroxyacyl CoA dehydrogenase  2 Methylacetoacetyl CoA | Nicotinamide adenine dinucleotide + (S)-3-Hydroxy-2-methylbutyryl-CoA <-> H+ + Nicotinamide adenine dinucleotide - reduced + 2-Methyl-3-acetoacetyl-CoA | cytosol | 1.1.1.35 | WP_008061811.1 | -
MACCOAT: 2-Methylacetyl-CoA thiolase | Coenzyme A + 2-Methyl-3-acetoacetyl-CoA -> Acetyl-CoA + Propanoyl-CoA | cytosol | 2.3.1.9 | WP_008061813.1 or WP_043359846.1 | -
OIVD3: 2-oxoisovalerate dehydrogenase (acylating; 3-methyl-2-oxopentanoate) | (S)-3-Methyl-2-oxopentanoate + Coenzyme A + Nicotinamide adenine dinucleotide -> CO2 + Nicotinamide adenine dinucleotide - reduced + 2-Methylbutanoyl-CoA | cytosol | 1.2.1.25 | - | -